Porphyrin and chlorophyll metabolism in Levilactobacillus brevis EW
Subsystem of Lactobacillus brevis EW (Tjmoutinho/Lactobacillus), a genome-scale metabolic model of Levilactobacillus brevis EW. It holds 18 reactions and 4 genes.
The model file names no subsystems; reactions are grouped by the subsystem or pathway that their identifiers have in BiGG, VMH, KEGG or MetaCyc, so a group may be only a fragment of its pathway.

1. L-Glutamate:tRNA(Glu) ligase (AMP-forming) (rxn06937_c), EC 6.1.1.17, 6.1.1.24
   ATP + L-Glutamate + tRNA-Glu -> PPi + AMP + H+ + L-Glutamyl-tRNA-Glu  (cytosol)
   Genes: 1350467_._3_._peg_._1419 or 1350467_._3_._peg_._882

2. precorrin-8X methylmutase (rxn04052_c), EC 5.4.1.2, 5.4.99.60
   2 H+ + Cobalt-precorrin 8 <-> Cobyrinate  (cytosol)
   Genes: 1350467_._3_._peg_._2037

3. Precorrin 8X 11,12-methylmutase (rxn03512_c), EC 5.4.1.2, 5.4.99.61
   3 H+ + Precorrin 8 <-> Hydrogenobyrinate  (cytosol)
   Genes: 1350467_._3_._peg_._2037

4. Nicotinate-nucleotide:dimethylbenzimidazole phospho-D-ribosyltransferase (rxn02897_c), EC 2.4.2.21
   Nicotinate ribonucleotide + Dimethylbenzimidazole -> H+ + Niacin + alpha-Ribazole 5'-phosphate  (cytosol)

5. alpha-ribazole 5-phosphate phosphatase (rxn03150_c), EC 3.1.3.73
   H2O + alpha-Ribazole 5'-phosphate -> Phosphate + alpha-Ribazole  (cytosol)

6. Adenosylcobalamin 5'-phosphate synthase (rxn03538_c), EC 2.7.8.26
   alpha-Ribazole + Adenosylcobinamide-GDP -> H+ + GMP + Calomide  (cytosol)

7. Fe(II):oxygen oxidoreductase (rxn00056_c), EC 1.16.3.1
   2 H2O + 4 fe3 -> O2 + 4 H+ + 4 Fe2+  (cytosol)

8. S-Adenosyl-L-methionine:uroporphyrin-III C-methyltransferase (rxn02056_c), EC 4.99.1.4
   Sirohydrochlorin + Fe2+ -> 2 H+ + Siroheme  (cytosol)

9. ATP:cobinamide Cobeta-adenosyltransferase (rxn05029_c), EC 2.5.1.17
   ATP + H+ + Cobinamide -> Triphosphate + Adenosyl cobinamide  (cytosol)

10. Adenosyl cobinamide kinase (rxn03536_c), EC 2.7.1.156
   ATP + Adenosyl cobinamide <-> ADP + H+ + Adenosyl cobinamide phosphate  (cytosol)
   Genes: 1350467_._3_._peg_._2210

11. rxn04413 (rxn04413_c), EC 2.7.1.156
   GTP + Adenosyl cobinamide <-> GDP + H+ + Adenosyl cobinamide phosphate  (cytosol)
   Genes: 1350467_._3_._peg_._2210

12. Adenosyl cobinamide phosphate guanyltransferase (rxn03537_c), EC 2.7.7.62
   GTP + Adenosyl cobinamide phosphate -> PPi + H+ + Adenosylcobinamide-GDP  (cytosol)

13. protoheme ferro-lyase (protoporphyrin-forming) (rxn00224_c), EC 4.99.1.1
   Heme + 2 H+ -> Protoporphyrin + Fe2+  (cytosol)

14. Protoporphyrinogen-IX:oxygen oxidoreductase (rxn02304_c), EC 1.3.3.4
   6 H2O + 2 Protoporphyrin -> 3 O2 + 2 ProtoporphyrinogenIX  (cytosol)

15. Coproporphyrinogen:oxygen oxidoreductase(decarboxylating) (rxn02303_c), EC 1.3.3.3
   2 H2O + 2 CO2 + ProtoporphyrinogenIX -> O2 + 2 H+ + CoproporphyrinogenIII  (cytosol)

16. Uroporphyrinogen-III carboxy-lyase (rxn02288_c), EC 4.1.1.37
   4 CO2 + CoproporphyrinogenIII -> 4 H+ + UroporphyrinogenIII  (cytosol)

17. S-Adenosyl-L-methionine:uroporphyrin-III C-methyltransferase (rxn02287_c), EC 2.1.1.107
   2 S-Adenosyl-L-methionine + UroporphyrinogenIII -> 2 S-Adenosyl-homocysteine + H+ + Precorrin 2  (cytosol)

18. S-Adenosyl-L-methionine:uroporphyrin-III C-methyltransferase (rxn02774_c), EC 1.3.1.76
   NAD + Precorrin 2 -> NADH + 2 H+ + Sirohydrochlorin  (cytosol)

Genes: 1350467_._3_._peg_._1419, 1350467_._3_._peg_._882, 1350467_._3_._peg_._2210, 1350467_._3_._peg_._2037